KBase model GCF_000512915.1: Riboflavin metabolism
Organism: Barnesiella viscericola DSM 18177
9 reactions and 5 genes.
The model file names no subsystems; reactions are grouped by the subsystem or pathway that their identifiers have in BiGG, VMH, KEGG or MetaCyc, so a group may be only a fragment of its pathway.

- D-Ribulose5-phosphate → Formate + H+ + 3-4-dihydroxy-2-butanone4-phosphate in the cytosol. D-ribulose 5-phosphate formate-lyase (L-3,4-dihydroxybutan-2-one 4-phosphate-forming) (EC 4.1.99.12), encoded by BARVI_RS09780.
- 4--1-D-Ribitylamino-5-aminouracil + 3-4-dihydroxy-2-butanone4-phosphate ⇌ 2 H2O + Phosphate + H+ + 6-7-Dimethyl-8--1-D-ribityllumazine in the cytosol. 5-amino-6-(D-ribitylamino)uracil butanedionetransferase (EC 2.5.1.78), encoded by ribH [BARVI_RS06865].
- H+ + 2 6-7-Dimethyl-8--1-D-ribityllumazine → Riboflavin + 4--1-D-Ribitylamino-5-aminouracil in the cytosol. 6,7-Dimethyl-8-(1-D-ribityl)lumazine:6,7-dimethyl-8-(1-D-ribityl)lumazine 2,3-butanediyltransferase (EC 2.5.1.9), encoded by BARVI_RS03510.
- ATP + Riboflavin ⇌ ADP + FMN + H+ in the cytosol. ATP:riboflavin 5'-phosphotransferase (EC 2.7.1.26), encoded by ribF [BARVI_RS06930].
- ATP + FMN → PPi + FAD in the cytosol. ATP:FMN adenylyltransferase (EC 2.7.7.2), encoded by ribF [BARVI_RS06930].
- 3 H2O + GTP → PPi + Formate + 3 H+ + 2,5-Diamino-6-(5'-phosphoribosylamino)-4-pyrimidineone in the cytosol. GTP 7,8-8,9-dihydrolase (diphosphate-forming) (EC 3.5.4.25), encoded by BARVI_RS09780.
- H2O + H+ + 2,5-Diamino-6-(5'-phosphoribosylamino)-4-pyrimidineone → NH3 + 5-Amino-6--5-phosphoribosylaminouracil in the cytosol. 2,5-Diamino-6-hydroxy-4-(5-phosphoribosylamino)-pyrimidine 2-aminohydrolase (EC 3.5.4.26), encoded by ribD [BARVI_RS10675].
- NADP + 5-Amino-6--5-phosphoribitylaminouracil ⇌ NADPH + H+ + 5-Amino-6--5-phosphoribosylaminouracil in the cytosol. 5-amino-6-(5-phosphoribitylamino)uracil:NADP+ 1'-oxidoreductase (EC 1.1.1.193), encoded by ribD [BARVI_RS10675].
- H2O + 5-Amino-6--5-phosphoribitylaminouracil → Phosphate + 4--1-D-Ribitylamino-5-aminouracil in the cytosol. pyrimidine phosphatase (EC 3.1.3.-, 3.1.3.104), no gene assigned.